One subsystem of SRR9275342.asm1 (Gibbons-Lab/2021_microbiome_course_data), a genome-scale metabolic model of an organism or community that the file does not name: 3 reactions and 4 genes.
The model file names no subsystems; reactions are grouped by the subsystem or pathway that their identifiers have in BiGG, VMH, KEGG or MetaCyc, so a group may be only a fragment of its pathway.

1. 1,3-propanediol dehydrogenase, EC 1.1.1.202
   3-Hydroxypropanal + H+ + Nicotinamide adenine dinucleotide - reduced <-> 1,3-Propanediol + Nicotinamide adenine dinucleotide  (cytosol)
   Genes: k141_30_405

2. Fumarate reductase / succinate dehydrogenase (irreversible) (periplasmic, membrane potential dissipating)
   2 H+ [periplasm] + Menaquinone 8 [cytosol] + Succinate [cytosol] -> Fumarate [cytosol] + 2 H+ [cytosol] + Menaquinol 8 [cytosol]
   Genes: k141_30_599 and k141_30_600

3. Pyruvate,phosphate dikinase., EC 2.7.9.1
   ATP + Phosphate + Pyruvate -> AMP + H+ + Phosphoenolpyruvate + Diphosphate  (cytosol)
   Genes: k141_30_170

Genes: k141_30_405, k141_30_599, k141_30_600, k141_30_170

Subsystem: Central Metabolism